37915.26 (emmamglass/ProbioticsAndWomensHealth): Folate biosynthesis
Organism: Dietzia maris
13 reactions and 17 genes.
The model file names no subsystems; reactions are grouped by the subsystem or pathway that their identifiers have in BiGG, VMH, KEGG or MetaCyc, so a group may be only a fragment of its pathway.
Gene identifiers with a prefix, such as mtuh:I917_06110, appear to be sequence matches in KEGG and can belong to other species.

- H2O + GTP => 8-amino-2,12,12-trihydroxy-4,4a,5a,6,9,10,11,11a,12,12a-decahydro-[1,3,2]dioxaphosphinino[4',5':5,6]pyrano[3,2-g]pteridine 2-oxide + PPi + H+ in the cytosol. Molybdenum Cofactor Biosynthesis Protein 1 (EC 4.1.99.18), encoded by mtuh:I917_06110 or psor:RSJ16_11110 or dit:C3V38_07235.
- L-Glutamine + Chorismate <=> ADC + L-Glutamate in the cytosol. Aminodeoxychorismate Synthase (EC 2.6.1.85), encoded by dit:C3V38_06605 or rha:RHA1_ro06665 or dit:C3V38_00990.
- ATP + L-Glutamate + Dihydropteroate => ADP + Phosphate + H+ + Dihydrofolate in the cytosol. 7,8-dihydrofolate synthetase (EC 6.3.2.12, 6.3.2.17), encoded by dlu:A6035_05640.
- ADC => ABEE + Pyruvate + H+ in the cytosol. Aminodeoxychorismate Lyase (EC 4.1.3.38), encoded by dlu:A6035_03925.
- ABEE + 2-Amino-4-hydroxy-6-hydroxymethyl-7-8-dihydropteridinediphosphate => Dihydropteroate + PPi in the cytosol. (2-amino-4-hydroxy-7,8-dihydropteridin-6-yl)methyl-diphosphate:4-aminobenzoate 2-amino-4-hydroxydihydropteridine-6-methenyltransferase (EC 2.5.1.15), encoded by dit:C3V38_15765 or dlu:A6035_03050.
- ABEE + 6-hydroxymethyl dihydropterin <=> H2O + Dihydropteroate in the cytosol. 2-Amino-4-hydroxy-6-hydroxymethyl-7,8-dihydropteridine:4- (EC 2.5.1.15), encoded by dit:C3V38_15765 or dlu:A6035_03050.
- H2O + GTP => Formamidopyrimidine nucleoside triphosphate + H+ in the cytosol. Gtp 8,9-Hydrolase (EC 3.5.4.16), encoded by dit:C3V38_08900 or fva:FV113G1_34140.
- H2O + Formamidopyrimidine nucleoside triphosphate <=> 2,5-Diaminopyrimidine nucleoside triphosphate + Formate + H+ in the cytosol. Formamidopyrimidine Nucleoside Triphosphate Amidohydrolase (EC 3.5.4.16), encoded by dit:C3V38_08900 or fva:FV113G1_34140.
- 2,5-Diaminopyrimidine nucleoside triphosphate <=> 2,5-Diamino-6-(5'-triphosphoryl-3',4'-trihydroxy-2'-oxopentyl)- amino-4-oxopyrimidine in the cytosol. 2,5-Diaminopyrimidine Nucleoside Triphosphate Mutase (EC 3.5.4.16), encoded by dit:C3V38_08900 or fva:FV113G1_34140.
- 2,5-Diamino-6-(5'-triphosphoryl-3',4'-trihydroxy-2'-oxopentyl)- amino-4-oxopyrimidine => H2O + 7,8-Dihydroneopterin 3'-triphosphate in the cytosol. 2-Amino-4-Hydroxy-6-(Erythro-1,2,3-Trihydroxypropyl) Dihydropteridine Triphosphate Hydrolase (EC 3.5.4.16), encoded by dit:C3V38_08900 or fva:FV113G1_34140.
- 7,8-Dihydroneopterin 3'-triphosphate + 3 H2O => 3 Phosphate + 2 H+ + Dihydroneopterin in the cytosol. 2-Amino-4-Hydroxy-6-(Erythro-1,2,3-Trihydroxypropyl) Dihydropteridine Triphosphate Phosphohydrolase (Alkaline Optimum) (EC 3.1.3.1), encoded by psos:POS17_2302 or dit:C3V38_03680 or llm:llmg_1854.
- Dihydroneopterin <=> Glycolaldehyde + 6-hydroxymethyl dihydropterin in the cytosol. Dihydroneopterin Aldolase (EC 4.1.2.25), encoded by dlu:A6035_03055.
- ATP + 6-hydroxymethyl dihydropterin <=> 2-Amino-4-hydroxy-6-hydroxymethyl-7-8-dihydropteridinediphosphate + AMP + 2 H+ in the cytosol. 2-amino-4-hydroxy-6-hydroxymethyldihydropteridine diphosphokinase (EC 2.7.6.3), encoded by dlu:A6035_03060.